SRR9206427.asm1 (Gibbons-Lab/2021_microbiome_course_data): Carbohydrates and related molecules
Organism: an organism or community that the file does not name
9 reactions and 8 genes.
The model file names no subsystems; reactions are grouped by the subsystem or pathway that their identifiers have in BiGG, VMH, KEGG or MetaCyc, so a group may be only a fragment of its pathway.

1. Arabinose reductase, EC 1.1.1.2, 1.1.1.21
   L-Arabinose + H+ + NADPH <-> L Arabinitol + NADP+  (cytosol)
   Genes: k141_216_8

2. Galactarate dehydratase, EC 4.2.1.42
   D Galactarate -> 5 Dehydro 4 deoxy D glucarate + H2O  (cytosol)
   Genes: k141_225_27

3. 5 dehydro 4 deoxyglucarate aldolase, EC 4.1.2.20
   5 Dehydro 4 deoxy D glucarate -> 2 Hydroxy 3 oxopropanoate + Pyruvate  (cytosol)

4. 2 hydroxy 3 oxopropionate reductase  NAD, EC 1.1.1.60
   (R)-Glycerate + NAD+ <-> 2 Hydroxy 3 oxopropanoate + H+ + NADH  (cytosol)

5. Glyoxalate carboligase, EC 4.1.1.47
   2 Glyoxylate + H+ -> 2 Hydroxy 3 oxopropanoate + CO2  (cytosol)
   Genes: k141_311_62

6. Inositol catabolic reactions  lumped
   2-Inosose + ATP -> ADP + Dihydroxyacetone phosphate + 2 H+ + Malonate semialdehyde  (cytosol)
   Genes: k141_311_62 and k141_371_30 and k141_379_32

7. Alpha N arabinofuranosidase
   Alpha L Arabinan + 3 H2O -> 3 L-Arabinose  (extracellular space)
   Genes: k141_420_120

8. B phosphoglucomutase, EC 5.4.2.6
   Beta D glucose 6 phosphate <-> Beta D Glucose 1 phosphate  (cytosol)
   Genes: k141_475_103

9. Succinate dehydrogenase
   FADH2 [cytosol] + 2 H+ [extracellular space] + Menaquinone 7 [cytosol] -> FAD [cytosol] + 2 H+ [cytosol] + Menaquinol 7 [cytosol]
   Genes: k141_429_42